ZS_bin_9_pep (JianfengLiu1/Biohydrogen_GEMs_iMeta): genome-scale metabolic model of an organism or community that the file does not name
File ZS_bin_9_pep.xml in the GitHub repository JianfengLiu1/Biohydrogen_GEMs_iMeta.

The model has 1046 reactions, 716 metabolites and 317 genes. Metabolites by compartment: cytosol 517, extracellular space 149, periplasm 50.
The model file names no subsystems; reactions are grouped by the subsystem or pathway that their identifiers have in BiGG, VMH, KEGG or MetaCyc, so a group may be only a fragment of its pathway.

Subsystems (reactions, genes):
- Exchange and demand reactions: 151, 0
- Transport: 81, 38
- Nucleotide Salvage Pathway: 81, 28
- Cofactor and Prosthetic Group Biosynthesis: 68, 31
- Alternate Carbon Metabolism: 47, 31
- Nucleotide Metabolism: 36, 10
- Transport, extracellular: 32, 11
- Transport, Inner Membrane: 22, 12
- Purine and Pyrimidine Biosynthesis: 22, 18
- Glycolysis / Gluconeogenesis: 20, 18
- Murein Recycling: 18, 9
- Amino Acid Metabolism: 17, 4
- Cell Envelope Biosynthesis: 17, 14
- Tyrosine, Tryptophan, and Phenylalanine Metabolism: 17, 9
- Transport, Outer Membrane Porin: 16, 0
- Cofactor and Prosthetic Group Metabolism: 16, 9
- Pyrimidine metabolism: 16, 3
- Inorganic Ion Transport and Metabolism: 15, 10
- Threonine and Lysine Metabolism: 14, 9
- Valine, leucine, and isoleucine metabolism: 13, 5
- Glycine and Serine Metabolism: 11, 11
- ATP-driven transport: 11, 3
- Methionine Metabolism: 11, 8
- Murein Biosynthesis: 11, 6
- Folate Metabolism: 10, 9
- Arginine and proline metabolism: 10, 3
- Pentose phosphate pathway: 10, 9
- Histidine metabolism: 10, 4
- Butanoate metabolism: 9, 5
- Oxidative Phosphorylation: 9, 7
- Reactions with no subsystem: 8, 3
- Glutamate metabolism: 8, 7
- Metabolite Repair: 8, 2
- Pyruvate metabolism: 7, 12
- Purine metabolism: 7, 5
- Fatty acid activation: 7, 1
- Citric Acid Cycle: 6, 4
- Alanine and Aspartate Metabolism: 6, 5
- Mannan Metabolism: 6, 1
- Secondary transporters: 5, 4
- Aromatic Compound degradation: 5, 0
- Valine, leucine and isoleucine degradation: 5, 2
- Anaplerotic Reactions: 5, 4
- NAD Metabolism: 5, 3
- Membrane Lipid Metabolism: 4, 4
- Vitamins and Cofactor Biosynthesis: 4, 0
- Cysteine Metabolism: 4, 5
- Nitrogen metabolism: 4, 2
- Heavy Metal Tolerance: 4, 2
- Fatty Acid Metabolism: 4, 0
- Amino acids and related molecules: 4, 2
- Nucleotides: 3, 1
- Purine metabolism (De novo): 3, 2
- Glycine, serine and threonine metabolism: 3, 3
- Lipid Metabolism: 3, 1
- Glycerophospholipid metabolism: 3, 3
- Terpenoid backbone biosynthesis: 3, 2
- Oxidoreduction of electron transfer metabolites: 3, 4
- Fatty acid synthesis: 3, 5
- Central Metabolism: 3, 1
- Alternate Carbon: 2, 1
- Alanine, aspartate and glutamate metabolism: 2, 1
- Riboflavin metabolism: 2, 1
- Selenoamino acid metabolism: 2, 2
- Nucleotides and nucleic acids: 2, 3
- Methylglyoxal Metabolism: 2, 1
- Starch and sucrose metabolism: 2, 3
- Iron uptake and metabolism: 2, 0
- Folate biosynthesis: 2, 0
- Alternate Carbon and Nitrogen source, Amines and Polyamines Metabolism: 2, 1
- Energy Metabolism: 2, 1
- Fructose and mannose metabolism: 2, 3
- Glucan Metabolism: 2, 1
- Glutathione metabolism: 2, 1
- Nicotinate and nicotinamide metabolism: 2, 1
- Biomass and maintenance functions: 2, 1
- Stickland Reaction: 2, 1
- TCA cycle: 2, 2
- Xylan Metabolism: 2, 1
- Lipids: 1, 0
- IMP Biosynthesis: 1, 1
- Transport, ABC system: 1, 1
- Sulfur metabolism: 1, 0
- Ubiquinone and other terpenoid-quinone biosynthesis: 1, 0
- Lysine degradation: 1, 2
- Carbon metabolism: 1, 0
- Transport, Outer Membrane: 1, 0
- Lysine biosynthesis: 1, 1
- Alternate Carbon and Nitrogen source, D Amino acids Metabolism: 1, 0
- Transport, solvent extrusion: 1, 1
- Methane metabolism: 1, 0
- Galactose metabolism: 1, 1
- Energy Production and Conversion: 1, 1
- One carbon pool by folate: 1, 1
- Putative Transporters: 1, 0
- Glyoxylate Metabolism: 1, 1
- Carbohydrate Metabolism: 1, 1
- Fatty acid elongation: 1, 5
- Laminarine Metabolism: 1, 1
- Photosynthesis: 1, 1
- Cofactor and Prosthetic Group Biosynthesis, Terpenoid backbone biosynthesis: 1, 1
- Cofactor biosynthesis: Folate biosynthesis: 1, 1
- Other: 1, 0
- Nitrite metabolism: 1, 1
- Vitamin B6 metabolism: 1, 0
- Propanoate metabolism: 1, 1
- Translation: 1, 1
- ROS Detoxification: 1, 1
- Transport of unknown mechanism: 1, 0
- Phosphate and sulfur: 1, 0
- Nucleotide interconversion: 1, 0
- Aminosugar metabolism: 1, 1
- Cell Wall/Membrane/Envelope Metabolism: 1, 1
- Channel-type facilitator: 1, 1
- Aminosugars metabolism: 1, 0
- Cysteine and methionine metabolism: 1, 0
- Phenylalanine, tyrosine and tryptophan biosynthesis: 1, 0
- Cellulose Metabolism: 1, 0
- Amino acid metabolism: Cysteine and Methionine metabolism: 1, 0
- Amino sugar metabolism: 1, 0
- Valine, leucine and isoleucine biosynthesis: 1, 0
- Cofactor and Prosthetic Group Biosynthesis, Thiamine Metabolism: 1, 0
- Intracellular demand: 1, 0

Biomass reaction Biomass reaction: 0.000223 10-Formyltetrahydrofolate + 0.513689 L-Alanine + 0.000223 S-Adenosyl-L-methionine + 0.295792 L-Arginine + 0.241055 L-Asparagine + 0.241055 L-Aspartate + 54.1248 ATP + 0.005205 Calcium + 0.005205 Chloride + 0.000576 Coenzyme A + 0.0001 Co2+ + 0.133508 CTP + 0.000709 Copper + 0.09158 L-Cysteine + 0.026166 DATP + 0.027017 DCTP + 0.027017 DGTP + 0.026166 DTTP + 0.000223 Flavin adenine dinucleotide oxidized + 0.006715 Fe2+ + 0.007808 Iron (Fe3+) + 0.26316 L-Glutamine + 0.26316 L-Glutamate + 0.612638 Glycine + 0.215096 GTP + 48.6015 H2O + 0.094738 L-Histidine + 0.290529 L-Isoleucine + 0.195193 Potassium + 0.450531 L-Leucine + 0.343161 L-Lysine + 0.153686 L-Methionine + 0.008675 Magnesium + 0.000223 5,10-Methylenetetrahydrofolate + 0.000691 Manganese + 0.0001 Menaquinol 8 + 0.001831 Nicotinamide adenine dinucleotide + 0.000447 Nicotinamide adenine dinucleotide phosphate + 0.185265 L-Phenylalanine + 0.221055 L-Proline + 0.000223 Pyridoxal 5'-phosphate + 0.000223 Riboflavin C17H20N4O6 + 0.215792 L-Serine + 0.004338 Sulfate + 0.000223 5,6,7,8-Tetrahydrofolate + 0.000223 Thiamine diphosphate + 0.253687 L-Threonine + 0.056843 L-Tryptophan + 0.137896 L-Tyrosine + 0.1 Undecaprenyl-diphospho-N-acetylmuramoyl-(N-acetylglucosamine)-L-ala-D-glu-meso-2,6-diaminopimeloyl-D-ala-D-ala + 0.144104 UTP + 0.423162 L-Valine + 0.000341 Zinc => 53.95 ADP + 53.95 H+ + 53.9457 Phosphate + 0.773903 Diphosphate